gapfilled_cpd00050_c0 (C-CoMP-STC/GEM-mit1002): Biotin metabolism
Organism: an organism or community that the file does not name
7 reactions and 5 genes.
The model file names no subsystems; reactions are grouped by the subsystem or pathway that their identifiers have in BiGG, VMH, KEGG or MetaCyc, so a group may be only a fragment of its pathway.

reaction | equation | compartment | EC | gene rule | PMID
rxn00792_c0: Biotin:CoA ligase (AMP-forming) | ATP + BIOT -> PPi + Biotinyl-5-AMP | cytosol | 6.2.1.11, 6.3.4.10, 6.3.4.11 | 3423 | -
rxn06864_c0: Biotinyl-5'-AMP:apo-[carboxylase] ligase (AMP-forming) | Biotinyl-5-AMP + Apo-[carboxylase] <-> AMP + H+ + Holo-[carboxylase] | cytosol | 6.3.4.10, 6.3.4.11, 6.3.4.15 | 3423 | -
rxn02297_c0: 6-Carboxyhexanoyl-CoA:L-alanine C-carboxyhexanoyltransferase (decarboxylating) | L-Alanine + H+ + Pimeloyl-CoA -> CoA + CO2 + 8-Amino-7-oxononanoate | cytosol | 2.3.1.47 | 1336 | -
rxn02312_c0: S-Adenosyl-L-methionine:8-amino-7-oxononanoate aminotransferase | S-Adenosyl-L-methionine + 8-Amino-7-oxononanoate <-> 7-8-Diaminononanoate + S-Adenosyl-4-methylthio-2-oxobutanoate | cytosol | 2.6.1.62 | 1334 | -
rxn02277_c0: 7,8-Diaminononanoate:carbon-dioxide cyclo-ligase | ATP + CO2 + 7-8-Diaminononanoate -> ADP + Phosphate + 3 H+ + Dethiobiotin | cytosol | 6.3.3.3 | 1338 | -
rxn16573_c0: pimelyl-[acyl-carrier protein] methyl ester hydrolase | H2O + O-[S-(6-methoxycarbonylhexanoyl)pantetheine-4'-phosphoryl]-L-serine(1-) residue <-> Methanol + 7-Hydroxy-7-oxoheptanoyl-[acyl-carrier protein] | cytosol | 3.1.1.85 | 3895 | -
rxn21864_c0: RXN-11484 | L-Alanine + H+ + 7-Hydroxy-7-oxoheptanoyl-[acyl-carrier protein] -> CO2 + 8-Amino-7-oxononanoate + ACP | cytosol | 2.3.1.47 | 1336 | -

Genes: 3423, 1334, 1338, 1336, 3895